Bacteroides xylanisolvens SD CC 1b (cgj-tang/MAMBO_MCMC_run): Cell wall biosynthesis
Organism: Bacteroides xylanisolvens SD CC 1b
10 reactions and 4 genes.
The model file names no subsystems; reactions are grouped by the subsystem or pathway that their identifiers have in BiGG, VMH, KEGG or MetaCyc, so a group may be only a fragment of its pathway.

1. Peptidoglycan subunit synthesis (PEPGLY)
   Peptidoglycan polymer (n-1 subunits) + H+ + Undecaprenyl-diphospho-N-acetylmuramoyl-(N-acetylglucosamine)-L-ala-D-glu-meso-2,6-diaminopimeloyl-D-ala-D-ala -> Peptidoglycan polymer (n subunits) + CO2 + Undecaprenyl diphosphate  (cytosol)
   Genes: 0000000.0.peg.3044 or 0000000.0.peg.4379

2. myristoyl-lipoteichoic acid synthesis (n=24), linked, N-acetylglucosamine substituted (TECA5S140), EC 2.7.8.-
   Myristoyllipoteichoic acid (n=24), linked, unsubstituted + 24 UDP-N-acetyl-alpha-D-glucosamine(2-) <-> 24 H+ + Myristoyllipoteichoic acid (n=24), linked, N-acetyl-D-glucosamine + 24 UDP  (cytosol)
   Genes: 0000000.0.peg.4244 or 0000000.0.peg.744

3. palmitoyl-lipoteichoic acid synthesis (n=24), linked, N-acetylglucosamine substituted (TECA5S160), EC 2.7.8.-
   Palmitoyllipoteichoic acid (n=24), linked, unsubstituted + 24 UDP-N-acetyl-alpha-D-glucosamine(2-) <-> 24 H+ + Palmitoyllipoteichoic acid (n=24), linked, N-acetyl-D-glucosamine + 24 UDP  (cytosol)
   Genes: 0000000.0.peg.4244 or 0000000.0.peg.744

4. stearoyl-lipoteichoic acid synthesis (n=24), linked, N-acetylglucosamine substituted (TECA5S180), EC 2.7.8.-
   Stearoyllipoteichoic acid (n=24), linked, unsubstituted + 24 UDP-N-acetyl-alpha-D-glucosamine(2-) <-> 24 H+ + Stearoyllipoteichoic acid (n=24), linked, N-acetyl-D-glucosamine + 24 UDP  (cytosol)
   Genes: 0000000.0.peg.4244 or 0000000.0.peg.744

5. anteisopentadecanoyl-lipoteichoic acid synthesis (n=24), linked, N-acetylglucosamine substituted (TECA5SAI15), EC 2.7.8.-
   Anteisopentadecanoyllipoteichoic acid (n=24), linked, unsubstituted + 24 UDP-N-acetyl-alpha-D-glucosamine(2-) <-> Anteisopentadecanoyllipoteichoic acid (n=24), linked, N-acetyl-D-glucosamine + 24 H+ + 24 UDP  (cytosol)
   Genes: 0000000.0.peg.4244 or 0000000.0.peg.744

6. anteisoheptadecanoyl-lipoteichoic acid synthesis (n=24), linked, N-acetylglucosamine substituted (TECA5SAI17), EC 2.7.8.-
   Anteisoheptadecanoyllipoteichoic acid (n=24), linked, unsubstituted + 24 UDP-N-acetyl-alpha-D-glucosamine(2-) <-> Anteisoheptadecanoyllipoteichoic acid (n=24), linked, N-acetyl-D-glucosamine + 24 H+ + 24 UDP  (cytosol)
   Genes: 0000000.0.peg.4244 or 0000000.0.peg.744

7. isotetradecanoyl-lipoteichoic acid synthesis (n=24), linked, N-acetylglucosamine substituted (TECA5SI14), EC 2.7.8.-
   Isotetradecanoyllipoteichoic acid (n=24), linked, unsubstituted + 24 UDP-N-acetyl-alpha-D-glucosamine(2-) <-> 24 H+ + Isotetradecanoyllipoteichoic acid (n=24), linked, N-acetyl-D-glucosamine + 24 UDP  (cytosol)
   Genes: 0000000.0.peg.4244 or 0000000.0.peg.744

8. isopentadecanoyl-lipoteichoic acid synthesis (n=24), linked, N-acetylglucosamine substituted (TECA5SI15), EC 2.7.8.-
   Isopentadecanoyllipoteichoic acid (n=24), linked, unsubstituted + 24 UDP-N-acetyl-alpha-D-glucosamine(2-) <-> 24 H+ + Isopentadecanoyllipoteichoic acid (n=24), linked, N-acetyl-D-glucosamine + 24 UDP  (cytosol)
   Genes: 0000000.0.peg.4244 or 0000000.0.peg.744

9. isohexadecanoyl-lipoteichoic acid synthesis (n=24), linked, N-acetylglucosamine substituted (TECA5SI16), EC 2.7.8.-
   Isohexadecanoyllipoteichoic acid (n=24), linked, unsubstituted + 24 UDP-N-acetyl-alpha-D-glucosamine(2-) <-> 24 H+ + Isohexadecanoyllipoteichoic acid (n=24), linked, N-acetyl-D-glucosamine + 24 UDP  (cytosol)
   Genes: 0000000.0.peg.4244 or 0000000.0.peg.744

10. isoheptadecanoyl-lipoteichoic acid synthesis (n=24), linked, N-acetylglucosamine substituted (TECA5SI17), EC 2.7.8.-
   Isoheptadecanoyllipoteichoic acid (n=24), linked, unsubstituted + 24 UDP-N-acetyl-alpha-D-glucosamine(2-) <-> 24 H+ + Isoheptadecanoyllipoteichoic acid (n=24), linked, N-acetyl-D-glucosamine + 24 UDP  (cytosol)
   Genes: 0000000.0.peg.4244 or 0000000.0.peg.744

Genes: 0000000.0.peg.3044, 0000000.0.peg.4379, 0000000.0.peg.4244, 0000000.0.peg.744